A KEGG organism pathway
Organism: Rhizobium hidalgonense (Prokaryotes > Bacteria > Alphaproteobacteria > Rhizobium) (part 4 of 10)
Projected from a reference pathway through KEGG orthologs, so not all of it need apply to this organism.

[Reaction sequence 63 (genes listed for only part of it)]
Step 6: trans-Tetradec-2-enoyl-CoA <=> (S)-3-Hydroxytetradecanoyl-CoA. (S)-3-Hydroxytetradecanoyl-CoA <=> trans-Tetradec-2-enoyl-CoA + H2O (R04740, EC 4.2.1.17). Catalysed by enoyl-CoA hydratase: FFM81_019295; 3-hydroxyacyl-CoA dehydrogenase / enoyl-CoA hydratase / 3-hydroxybutyryl-CoA epimerase: FFM81_018175.
Step 7: (S)-3-Hydroxytetradecanoyl-CoA <=> 3-Oxotetradecanoyl-CoA. (S)-3-Hydroxytetradecanoyl-CoA + NAD+ <=> 3-Oxotetradecanoyl-CoA + NADH (R04739, EC 1.1.1.35). Catalysed by 3-hydroxyacyl-CoA dehydrogenase / enoyl-CoA hydratase / 3-hydroxybutyryl-CoA epimerase: FFM81_018175.
Step 8: 3-Oxotetradecanoyl-CoA <=> Lauroyl-CoA + Acetyl-CoA. Reaction R03858. No gene is listed for this step.
Step 9: Lauroyl-CoA <=> 2-trans-Dodecenoyl-CoA. Lauroyl-CoA + FAD <=> 2-trans-Dodecenoyl-CoA + FADH2 (R03857, EC 1.3.8.7). Catalysed by acyl-CoA dehydrogenase: FFM81_000610, FFM81_022465.
Step 10: 2-trans-Dodecenoyl-CoA <=> (S)-3-Hydroxydodecanoyl-CoA. (S)-3-Hydroxydodecanoyl-CoA <=> 2-trans-Dodecenoyl-CoA + H2O (R04170, EC 4.2.1.17). Catalysed by enoyl-CoA hydratase: FFM81_019295; 3-hydroxyacyl-CoA dehydrogenase / enoyl-CoA hydratase / 3-hydroxybutyryl-CoA epimerase: FFM81_018175.
Step 11: (S)-3-Hydroxydodecanoyl-CoA <=> 3-Oxododecanoyl-CoA. (S)-3-Hydroxydodecanoyl-CoA + NAD+ <=> 3-Oxododecanoyl-CoA + NADH + H+ (R04741, EC 1.1.1.35). Catalysed by 3-hydroxyacyl-CoA dehydrogenase / enoyl-CoA hydratase / 3-hydroxybutyryl-CoA epimerase: FFM81_018175.
Step 12: 3-Oxododecanoyl-CoA <=> Decanoyl-CoA + Acetyl-CoA. Reaction R04742. No gene is listed for this step.
Step 13: Decanoyl-CoA <=> trans-Dec-2-enoyl-CoA. Decanoyl-CoA + FAD <=> trans-Dec-2-enoyl-CoA + FADH2 (R04754, EC 1.3.8.7). Catalysed by acyl-CoA dehydrogenase: FFM81_000610, FFM81_022465.
Step 14: trans-Dec-2-enoyl-CoA <=> (S)-Hydroxydecanoyl-CoA. (S)-Hydroxydecanoyl-CoA <=> trans-Dec-2-enoyl-CoA + H2O (R04744, EC 4.2.1.17). Catalysed by enoyl-CoA hydratase: FFM81_019295; 3-hydroxyacyl-CoA dehydrogenase / enoyl-CoA hydratase / 3-hydroxybutyryl-CoA epimerase: FFM81_018175.
Step 15: (S)-Hydroxydecanoyl-CoA <=> 3-Oxodecanoyl-CoA. Reaction R04743. No gene is listed for this step.
Step 16: 3-Oxodecanoyl-CoA <=> Octanoyl-CoA + Acetyl-CoA. Reaction R03778. No gene is listed for this step.
Step 17: Octanoyl-CoA <=> trans-Oct-2-enoyl-CoA. Octanoyl-CoA + FAD <=> trans-Oct-2-enoyl-CoA + FADH2 (R03777, EC 1.3.8.7). Catalysed by acyl-CoA dehydrogenase: FFM81_000610, FFM81_022465.
Step 18: trans-Oct-2-enoyl-CoA <=> (S)-3-Hydroxyoctanoyl-CoA. (S)-3-Hydroxyoctanoyl-CoA <=> trans-Oct-2-enoyl-CoA + H2O (R04746, EC 4.2.1.17). Catalysed by enoyl-CoA hydratase: FFM81_019295; 3-hydroxyacyl-CoA dehydrogenase / enoyl-CoA hydratase / 3-hydroxybutyryl-CoA epimerase: FFM81_018175.
Step 19: (S)-3-Hydroxyoctanoyl-CoA <=> 3-Oxooctanoyl-CoA. (S)-3-Hydroxyoctanoyl-CoA + NAD+ <=> 3-Oxooctanoyl-CoA + NADH + H+ (R04745, EC 1.1.1.35). Catalysed by 3-hydroxyacyl-CoA dehydrogenase / enoyl-CoA hydratase / 3-hydroxybutyryl-CoA epimerase: FFM81_018175.
Step 20: 3-Oxooctanoyl-CoA <=> Hexanoyl-CoA + Acetyl-CoA. Reaction R04747. No gene is listed for this step.
Step 21: Hexanoyl-CoA <=> trans-Hex-2-enoyl-CoA. Hexanoyl-CoA + FAD <=> trans-Hex-2-enoyl-CoA + FADH2 (R04751, EC 1.3.8.1, 1.3.8.7). Catalysed by butyryl-CoA dehydrogenase: FFM81_022670; acyl-CoA dehydrogenase: FFM81_000610, FFM81_022465.
Step 22: trans-Hex-2-enoyl-CoA <=> (S)-Hydroxyhexanoyl-CoA. (S)-Hydroxyhexanoyl-CoA <=> trans-Hex-2-enoyl-CoA + H2O (R04749, EC 4.2.1.17). Catalysed by enoyl-CoA hydratase: FFM81_019295; 3-hydroxyacyl-CoA dehydrogenase / enoyl-CoA hydratase / 3-hydroxybutyryl-CoA epimerase: FFM81_018175.
Step 23: (S)-Hydroxyhexanoyl-CoA <=> 3-Oxohexanoyl-CoA. (S)-Hydroxyhexanoyl-CoA + NAD+ <=> 3-Oxohexanoyl-CoA + NADH + H+ (R04748, EC 1.1.1.35). Catalysed by 3-hydroxyacyl-CoA dehydrogenase / enoyl-CoA hydratase / 3-hydroxybutyryl-CoA epimerase: FFM81_018175.
Step 24: 3-Oxohexanoyl-CoA <=> Butanoyl-CoA + Acetyl-CoA. Acetyl-CoA + Butanoyl-CoA <=> CoA + 3-Oxohexanoyl-CoA (R01177, EC 2.3.1.9). Catalysed by acetyl-CoA C-acetyltransferase: FFM81_000480, FFM81_018185, FFM81_021690, FFM81_022675.
Step 25: Butanoyl-CoA <=> Crotonoyl-CoA. Butanoyl-CoA + FAD <=> FADH2 + Crotonoyl-CoA (R01175, EC 1.3.8.1, 1.3.8.7). Catalysed by butyryl-CoA dehydrogenase: FFM81_022670; acyl-CoA dehydrogenase: FFM81_000610, FFM81_022465.
Step 26: Crotonoyl-CoA <=> (S)-3-Hydroxybutanoyl-CoA. (S)-3-Hydroxybutanoyl-CoA <=> Crotonoyl-CoA + H2O (R03026, EC 4.2.1.150, 4.2.1.17). Catalysed by enoyl-CoA hydratase: FFM81_019295; short-chain-enoyl-CoA hydratase: FFM81_012485; 3-hydroxyacyl-CoA dehydrogenase / enoyl-CoA hydratase / 3-hydroxybutyryl-CoA epimerase: FFM81_018175.
Step 27: (S)-3-Hydroxybutanoyl-CoA <=> Acetoacetyl-CoA. (S)-3-Hydroxybutanoyl-CoA + NAD+ <=> Acetoacetyl-CoA + NADH + H+ (R01975, EC 1.1.1.35). Catalysed by 3-hydroxyacyl-CoA dehydrogenase / enoyl-CoA hydratase / 3-hydroxybutyryl-CoA epimerase: FFM81_018175.
Step 28: Acetoacetyl-CoA <=> Acetyl-CoA. 2 Acetyl-CoA <=> CoA + Acetoacetyl-CoA (R00238, EC 2.3.1.9). Catalysed by acetyl-CoA C-acetyltransferase: FFM81_000480, FFM81_018185, FFM81_021690, FFM81_022675.

[Reaction sequence 64 (genes listed for only part of it)]
Step 1: Uroporphyrinogen III <=> Precorrin 2. Reaction R03194 (cobA), as in step 1 of reaction sequence 6.
Step 2: Precorrin 2 <=> Sirohydrochlorin. Precorrin 2 + NAD+ <=> Sirohydrochlorin + NADH + H+ (R03947, EC 1.3.1.76). Catalysed by uroporphyrin-III C-methyltransferase / precorrin-2 dehydrogenase / sirohydrochlorin ferrochelatase: cobA.
Step 3: Sirohydrochlorin <=> Cobalt-sirohydrochlorin. Reaction R05807. No gene is listed for this step.
Step 4: Cobalt-sirohydrochlorin <=> Cobalt-factor III. Cobalt-sirohydrochlorin + S-Adenosyl-L-methionine <=> Cobalt-factor III + S-Adenosyl-L-homocysteine (R05808, EC 2.1.1.151). Catalysed by precorrin-2/cobalt-factor-2 C20-methyltransferase: FFM81_030435.
Step 5: Cobalt-factor III <=> Cobalt-precorrin 4. S-Adenosyl-L-methionine + Cobalt-factor III + Reduced acceptor <=> S-Adenosyl-L-homocysteine + Cobalt-precorrin 4 + Acceptor (R11580, EC 2.1.1.272). Catalysed by precorrin-3B C17-methyltransferase / cobalt-factor III methyltransferase: FFM81_030430.
Step 6: Cobalt-precorrin 4 <=> Cobalt-precorrin 5A. Cobalt-precorrin 4 + S-Adenosyl-L-methionine <=> Cobalt-precorrin 5A + S-Adenosyl-L-homocysteine (R05810, EC 2.1.1.271). Catalysed by precorrin-4/cobalt-precorrin-4 C11-methyltransferase: cobM.
Step 7: Cobalt-precorrin 5A <=> Cobalt-precorrin 5B. Cobalt-precorrin 5A + H2O <=> Cobalt-precorrin 5B + Acetaldehyde (R07772, EC 3.7.1.12). Catalysed by cobalt-precorrin 5A hydrolase: FFM81_008800.
Step 8: Cobalt-precorrin 5B <=> Cobalt-precorrin 6. Reaction R07773. No gene is listed for this step.
Step 9: Cobalt-precorrin 6 <=> Cobalt-dihydro-precorrin 6. Cobalt-precorrin 6 + NADH + H+ <=> Cobalt-dihydro-precorrin 6 + NAD+ (R05812, EC 1.3.1.106). Catalysed by precorrin-6A/cobalt-precorrin-6A reductase: FFM81_030425.
Step 10: Cobalt-dihydro-precorrin 6 <=> Cobalt-precorrin 7. Cobalt-dihydro-precorrin 6 + S-Adenosyl-L-methionine <=> Cobalt-precorrin 7 + S-Adenosyl-L-homocysteine + CO2 (R07774, EC 2.1.1.196). Catalysed by precorrin-6B C5,15-methyltransferase / cobalt-precorrin-6B C5,C15-methyltransferase: cbiE.
Step 11: Cobalt-precorrin 7 <=> Cobalt-precorrin 8. Cobalt-precorrin 7 + S-Adenosyl-L-methionine <=> Cobalt-precorrin 8 + S-Adenosyl-L-homocysteine (R07775, EC 2.1.1.289). Catalysed by precorrin-6B C5,15-methyltransferase / cobalt-precorrin-6B C5,C15-methyltransferase: cbiE.
Step 12: Cobalt-precorrin 8 <=> Cobyrinate (R05814, EC 5.4.99.60). Catalysed by precorrin-8X/cobalt-precorrin-8 methylmutase: FFM81_030440.
Step 13: Cobyrinate <=> Cob(II)yrinate a,c diamide. Cobyrinate + 2 L-Glutamine + 2 ATP + 2 H2O <=> Cob(II)yrinate a,c diamide + 2 L-Glutamate + 2 ADP + 2 Orthophosphate (R05815, EC 6.3.5.11). Catalysed by cobyrinic acid a,c-diamide synthase: FFM81_008815.

[Reaction sequence 65 (genes listed for only part of it)]
Step 1: CO2 + D-Ribulose 1,5-bisphosphate <=> 3-Phospho-D-glycerate. Reaction R00024. No gene is listed for this step.
Step 2: 3-Phospho-D-glycerate <=> 3-Phospho-D-glyceroyl phosphate. Reaction R01512 (FFM81_003455), as in step 3 of reaction sequence 17.
Step 3: 3-Phospho-D-glyceroyl phosphate <=> D-Glyceraldehyde 3-phosphate. Reaction R01061 (gap), as in step 2 of reaction sequence 17.
Step 4: D-Glyceraldehyde 3-phosphate <=> Glycerone phosphate. Reaction R01015 (FFM81_010420), as in step 1 of reaction sequence 17.
Step 5: D-Glyceraldehyde 3-phosphate + Glycerone phosphate <=> D-Fructose 1,6-bisphosphate. D-Fructose 1,6-bisphosphate <=> Glycerone phosphate + D-Glyceraldehyde 3-phosphate (R01068, EC 4.1.2.13). Catalysed by fructose-bisphosphate aldolase, class I: FFM81_003450; fructose-bisphosphate aldolase, class I: FFM81_017915, FFM81_023235.
Step 6: D-Fructose 1,6-bisphosphate <=> D-Fructose 6-phosphate. Reaction R00762. No gene is listed for this step.
Step 7: D-Fructose 6-phosphate + D-Glyceraldehyde 3-phosphate <=> D-Erythrose 4-phosphate + D-Xylulose 5-phosphate. Reaction R01067 (tkt, FFM81_009305, FFM81_009310), as in step 8 of reaction sequence 3.
Step 8: D-Erythrose 4-phosphate + Glycerone phosphate <=> Sedoheptulose 1,7-bisphosphate. Sedoheptulose 1,7-bisphosphate <=> Glycerone phosphate + D-Erythrose 4-phosphate (R01829, EC 4.1.2.13). Catalysed by fructose-bisphosphate aldolase, class I: FFM81_003450; fructose-bisphosphate aldolase, class I: FFM81_017915, FFM81_023235.
Step 9: From the product of step 7: D-Erythrose 4-phosphate + D-Fructose 6-phosphate <=> Sedoheptulose 7-phosphate + D-Glyceraldehyde 3-phosphate. Reaction R08575 (tal), as in step 7 of reaction sequence 3.
Step 10: From the product of step 8: Sedoheptulose 1,7-bisphosphate <=> Sedoheptulose 7-phosphate. Reaction R01845. No gene is listed for this step.
Step 11: Sedoheptulose 7-phosphate + D-Glyceraldehyde 3-phosphate <=> D-Ribose 5-phosphate + D-Xylulose 5-phosphate. Reaction R01641 (tkt, FFM81_009305, FFM81_009310), as in step 6 of reaction sequence 3.
Step 12: D-Ribose 5-phosphate <=> D-Ribulose 5-phosphate. Reaction R01056 (rpiA, rpiB), as in step 5 of reaction sequence 3.
Step 13: From the product of step 11: D-Xylulose 5-phosphate <=> D-Ribulose 5-phosphate. Reaction R01529 (FFM81_009960, FFM81_023205), as in step 4 of reaction sequence 3.
Step 14: D-Ribulose 5-phosphate <=> D-Ribulose 1,5-bisphosphate. Reaction R01523. No gene is listed for this step.

[Reaction sequence 66 (genes listed for only part of it)]
Step 1: UDP-N-acetyl-alpha-D-glucosamine <=> UDP-3-O-(3-hydroxytetradecanoyl)-N-acetylglucosamine. (3R)-3-Hydroxytetradecanoyl-[acyl-carrier protein] + UDP-N-acetyl-alpha-D-glucosamine <=> Acyl-carrier protein + UDP-3-O-(3-hydroxytetradecanoyl)-N-acetylglucosamine (R04567, EC 2.3.1.129). Catalysed by UDP-N-acetylglucosamine acyltransferase: lpxA (FFM81_011400).
Step 2: UDP-3-O-(3-hydroxytetradecanoyl)-N-acetylglucosamine <=> UDP-3-O-(3-hydroxytetradecanoyl)-D-glucosamine. UDP-3-O-(3-hydroxytetradecanoyl)-N-acetylglucosamine + H2O <=> UDP-3-O-(3-hydroxytetradecanoyl)-D-glucosamine + Acetate (R04587, EC 3.5.1.108). Catalysed by UDP-3-O-[3-hydroxymyristoyl] N-acetylglucosamine deacetylase: FFM81_006960.
Step 3: UDP-3-O-(3-hydroxytetradecanoyl)-D-glucosamine <=> UDP-2,3-bis(3-hydroxytetradecanoyl)glucosamine. UDP-3-O-(3-hydroxytetradecanoyl)-D-glucosamine + (3R)-3-Hydroxytetradecanoyl-[acyl-carrier protein] <=> UDP-2,3-bis(3-hydroxytetradecanoyl)glucosamine + Acyl-carrier protein (R04550, EC 2.3.1.191). Catalysed by UDP-3-O-[3-hydroxymyristoyl] glucosamine N-acyltransferase: lpxD (FFM81_011410).
Step 4: UDP-2,3-bis(3-hydroxytetradecanoyl)glucosamine <=> Lipid X. UDP-2,3-bis(3-hydroxytetradecanoyl)glucosamine + H2O <=> UMP + Lipid X (R04549, EC 3.6.1.54). Catalysed by UDP-2,3-diacylglucosamine hydrolase: FFM81_011395.
Step 5: UDP-2,3-bis(3-hydroxytetradecanoyl)glucosamine + Lipid X <=> Lipid A disaccharide. UDP-2,3-bis(3-hydroxytetradecanoyl)glucosamine + Lipid X <=> UDP + Lipid A disaccharide (R04606, EC 2.4.1.182). Catalysed by lipid-A-disaccharide synthase: lpxB (FFM81_011390).
Step 6: Lipid A disaccharide <=> 2,3,2'3'-Tetrakis(3-hydroxytetradecanoyl)-D-glucosaminyl-1,6-beta-D-glucosamine 1,4'-bisphosphate. ATP + Lipid A disaccharide <=> ADP + 2,3,2'3'-Tetrakis(3-hydroxytetradecanoyl)-D-glucosaminyl-1,6-beta-D-glucosamine 1,4'-bisphosphate (R04657, EC 2.7.1.130). Catalysed by tetraacyldisaccharide 4'-kinase: FFM81_016780.
Step 7: 2,3,2'3'-Tetrakis(3-hydroxytetradecanoyl)-D-glucosaminyl-1,6-beta-D-glucosamine 1,4'-bisphosphate <=> 3-Deoxy-D-manno-octulosonyl-lipid IV(A). 2,3,2'3'-Tetrakis(3-hydroxytetradecanoyl)-D-glucosaminyl-1,6-beta-D-glucosamine 1,4'-bisphosphate + CMP-3-deoxy-D-manno-octulosonate <=> 3-Deoxy-D-manno-octulosonyl-lipid IV(A) + CMP (R04658, EC 2.4.99.12). Catalysed by 3-deoxy-D-manno-octulosonic-acid transferase: waaA (FFM81_016790).
Step 8: 3-Deoxy-D-manno-octulosonyl-lipid IV(A) <=> KDO2-lipid IVA. 3-Deoxy-D-manno-octulosonyl-lipid IV(A) + CMP-3-deoxy-D-manno-octulosonate <=> KDO2-lipid IVA + CMP (R05074, EC 2.4.99.13). Catalysed by 3-deoxy-D-manno-octulosonic-acid transferase: waaA.
Step 9: KDO2-lipid IVA <=> Lauroyl-KDO2-lipid IV(A). Dodecanoyl-[acyl-carrier protein] + KDO2-lipid IVA <=> Lauroyl-KDO2-lipid IV(A) + Acyl-carrier protein (R05146, EC 2.3.1.241). Catalysed by Kdo2-lipid IVA lauroyltransferase/acyltransferase: FFM81_008870.
Step 10: Lauroyl-KDO2-lipid IV(A) <=> KDO2-lipid A. Reaction R05075. No gene is listed for this step.

[Reaction sequence 67 (genes listed for only part of it)]
Step 1: L-Aspartate <=> 4-Phospho-L-aspartate. Reaction R00480 (FFM81_002125), as in step 1 of reaction sequence 8.
Step 2: 4-Phospho-L-aspartate <=> L-Aspartate 4-semialdehyde. Reaction R02291 (FFM81_000075), as in step 2 of reaction sequence 8.
Step 3: L-Aspartate 4-semialdehyde <=> L-Homoserine. Reaction R01773 (FFM81_011640, FFM81_025755, FFM81_031335), as in step 3 of reaction sequence 18. Alternatively: Reaction R01775 (FFM81_011640, FFM81_025755, FFM81_031335), as in step 3 of reaction sequence 18.
Step 4: L-Homoserine <=> O-Succinyl-L-homoserine. Succinyl-CoA + L-Homoserine <=> CoA + O-Succinyl-L-homoserine (R01777, EC 2.3.1.46). Catalysed by homoserine O-acetyltransferase/O-succinyltransferase: FFM81_032300; homoserine O-succinyltransferase/O-acetyltransferase: FFM81_000560.
Step 5: O-Succinyl-L-homoserine <=> L-Cystathionine. Reaction R03260. No gene is listed for this step.
Step 6: From the product of step 3: L-Homoserine <=> O-Phospho-L-homoserine. Reaction R01771 (FFM81_016210, FFM81_025775), as in step 4 of reaction sequence 18.
Step 7: O-Phospho-L-homoserine <=> L-Cystathionine. Reaction R13363. No gene is listed for this step.
Step 8: L-Cystathionine <=> L-Homocysteine. L-Cystathionine + H2O <=> L-Homocysteine + Ammonia + Pyruvate (R01286, EC 4.4.1.13). Catalysed by cysteine-S-conjugate beta-lyase: FFM81_011520.
Step 9: L-Homocysteine <=> L-Methionine. 5-Methyltetrahydrofolate + L-Homocysteine <=> Tetrahydrofolate + L-Methionine (R00946, EC 2.1.1.13). Catalysed by 5-methyltetrahydrofolate--homocysteine methyltransferase: metH (FFM81_006630). Alternatively: 5-Methyltetrahydropteroyltri-L-glutamate + L-Homocysteine <=> Tetrahydropteroyltri-L-glutamate + L-Methionine (R04405, EC 2.1.1.14). Catalysed by 5-methyltetrahydropteroyltriglutamate--homocysteine methyltransferase: metE (FFM81_002360).

[Reaction sequence 68 (genes listed for only part of it)]
Step 1: L-Glutamate <=> L-Glutamyl-tRNA(Glu). tRNA(Glu) + L-Glutamate + ATP <=> L-Glutamyl-tRNA(Glu) + Diphosphate + AMP (R05578, EC 6.1.1.17). Catalysed by glutamyl-tRNA synthetase: FFM81_002680.
Step 2: L-Glutamyl-tRNA(Glu) <=> (S)-4-Amino-5-oxopentanoate. Reaction R04109. No gene is listed for this step.
Step 3: (S)-4-Amino-5-oxopentanoate <=> 5-Aminolevulinate. 5-Aminolevulinate <=> (S)-4-Amino-5-oxopentanoate (R02272, EC 5.4.3.8). Catalysed by glutamate-1-semialdehyde 2,1-aminomutase: FFM81_027750.
Step 4: 5-Aminolevulinate <=> Porphobilinogen. 2 5-Aminolevulinate <=> Porphobilinogen + 2 H2O (R00036, EC 4.2.1.24). Catalysed by porphobilinogen synthase: hemB (FFM81_013570).
Step 5: Porphobilinogen <=> Hydroxymethylbilane. 4 Porphobilinogen + H2O <=> Hydroxymethylbilane + 4 Ammonia (R00084, EC 2.5.1.61). Catalysed by hydroxymethylbilane synthase: hemC (FFM81_001165).
Step 6: Hydroxymethylbilane <=> Uroporphyrinogen III. Hydroxymethylbilane <=> Uroporphyrinogen III + H2O (R03165, EC 4.2.1.75). Catalysed by uroporphyrinogen-III synthase: FFM81_001160.
Step 7: Uroporphyrinogen III <=> Coproporphyrinogen III. Uroporphyrinogen III <=> Coproporphyrinogen III + 4 CO2 (R03197, EC 4.1.1.37). Catalysed by uroporphyrinogen decarboxylase: FFM81_021130.
Step 8: Coproporphyrinogen III <=> Protoporphyrinogen IX. Coproporphyrinogen III + Oxygen <=> Protoporphyrinogen IX + 2 CO2 + 2 H2O (R03220, EC 1.3.3.3). Catalysed by coproporphyrinogen III oxidase: hemF (FFM81_005920).
Step 9: Protoporphyrinogen IX <=> Protoporphyrin. Protoporphyrinogen IX + 3 Acceptor <=> Protoporphyrin + 3 Reduced acceptor (R12605, EC 1.3.99.-). Catalysed by protoporphyrinogen IX oxidase: hemJ (FFM81_021135).
Step 10: Protoporphyrin <=> Heme. Protoporphyrin + Fe2+ <=> Heme + 2 H+ (R00310, EC 4.98.1.1). Catalysed by protoporphyrin/coproporphyrin ferrochelatase: FFM81_003205.

[Reaction sequence 69 (genes listed for only part of it)]
Step 1: Cob(II)yrinate a,c diamide <=> Adenosyl cobyrinate a,c diamide. 2 ATP + 2 Cob(II)yrinate a,c diamide + [Reduced NADPH---hemoprotein reductase] <=> 2 Triphosphate + 2 Adenosyl cobyrinate a,c diamide + [Oxidized NADPH---hemoprotein reductase] (R12184, EC 2.5.1.17). Catalysed by cob(I)alamin adenosyltransferase: FFM81_001960; cob(I)alamin adenosyltransferase: cobO (FFM81_008780).
Step 2: Adenosyl cobyrinate a,c diamide <=> Adenosyl cobyrinate hexaamide. Adenosyl cobyrinate a,c diamide + 4 L-Glutamine + 4 ATP + 4 H2O <=> Adenosyl cobyrinate hexaamide + 4 L-Glutamate + 4 Orthophosphate + 4 ADP (R05225, EC 6.3.5.10). Catalysed by adenosylcobyric acid synthase: FFM81_008745.
Step 3: Adenosyl cobyrinate hexaamide <=> Adenosyl cobinamide. ATP + Adenosyl cobyrinate hexaamide + (R)-1-Aminopropan-2-ol <=> ADP + Orthophosphate + Adenosyl cobinamide (R07302, EC 6.3.1.10). Catalysed by cobalamin biosynthesis protein CobC: FFM81_008820; adenosylcobinamide-phosphate synthase: FFM81_008825.
Step 4: Adenosyl cobinamide <=> Adenosyl cobinamide phosphate. Adenosyl cobinamide + ATP <=> Adenosyl cobinamide phosphate + ADP (R05221, EC 2.7.1.156). Catalysed by adenosylcobinamide kinase / adenosylcobinamide-phosphate guanylyltransferase: cobU (FFM81_008765). Alternatively: Adenosyl cobinamide + GTP <=> Adenosyl cobinamide phosphate + GDP (R06558, EC 2.7.1.156). Catalysed by adenosylcobinamide kinase / adenosylcobinamide-phosphate guanylyltransferase: cobU.
  Alternative to steps 3-4: Adenosyl cobyrinate hexaamide <=> Adenosyl cobinamide phosphate. Adenosyl cobyrinate hexaamide + D-1-Aminopropan-2-ol O-phosphate + ATP <=> Adenosyl cobinamide phosphate + ADP + Orthophosphate (R06529, EC 6.3.1.10). Catalysed by cobalamin biosynthesis protein CobC: FFM81_008820; adenosylcobinamide-phosphate synthase: FFM81_008825.
Step 5: Adenosyl cobinamide phosphate <=> Adenosine-GDP-cobinamide. Adenosyl cobinamide phosphate + GTP <=> Adenosine-GDP-cobinamide + Diphosphate (R05222, EC 2.7.7.62). Catalysed by adenosylcobinamide kinase / adenosylcobinamide-phosphate guanylyltransferase: cobU.
Step 6: New starting compound: Dimethylbenzimidazole <=> N1-(5-Phospho-alpha-D-ribosyl)-5,6-dimethylbenzimidazole. Nicotinate D-ribonucleotide + Dimethylbenzimidazole <=> Nicotinate + N1-(5-Phospho-alpha-D-ribosyl)-5,6-dimethylbenzimidazole + H+ (R04148, EC 2.4.2.21). Catalysed by nicotinate-nucleotide--dimethylbenzimidazole phosphoribosyltransferase: cobT (FFM81_009025).
Step 7: N1-(5-Phospho-alpha-D-ribosyl)-5,6-dimethylbenzimidazole <=> alpha-Ribazole. Reaction R04594. No gene is listed for this step.
Step 8: Adenosine-GDP-cobinamide + alpha-Ribazole <=> Cobamide coenzyme. Cobamide coenzyme + GMP <=> Adenosine-GDP-cobinamide + alpha-Ribazole (R05223, EC 2.7.8.26). Catalysed by adenosylcobinamide-GDP ribazoletransferase: FFM81_009020.

[Reaction sequence 70 (genes listed for only part of it)]
Step 1: GTP <=> 2,5-Diamino-6-(5-phospho-D-ribosylamino)pyrimidin-4(3H)-one. GTP + 4 H2O <=> Formate + 2,5-Diamino-6-(5-phospho-D-ribosylamino)pyrimidin-4(3H)-one + 2 Orthophosphate (R00425, EC 3.5.4.25). Catalysed by 3,4-dihydroxy 2-butanone 4-phosphate synthase / GTP cyclohydrolase II: ribB (FFM81_016350).
Step 2: 2,5-Diamino-6-(5-phospho-D-ribosylamino)pyrimidin-4(3H)-one <=> 5-Amino-6-(5'-phosphoribosylamino)uracil. 2,5-Diamino-6-(5-phospho-D-ribosylamino)pyrimidin-4(3H)-one + H2O <=> 5-Amino-6-(5'-phosphoribosylamino)uracil + Ammonia (R03459, EC 3.5.4.26). Catalysed by diaminohydroxyphosphoribosylaminopyrimidine deaminase / 5-amino-6-(5-phosphoribosylamino)uracil reductase: ribD (FFM81_013540).
Step 3: 5-Amino-6-(5'-phosphoribosylamino)uracil <=> 5-Amino-6-(5'-phospho-D-ribitylamino)uracil. 5-Amino-6-(5'-phospho-D-ribitylamino)uracil + NADP+ <=> 5-Amino-6-(5'-phosphoribosylamino)uracil + NADPH + H+ (R03458, EC 1.1.1.193). Catalysed by diaminohydroxyphosphoribosylaminopyrimidine deaminase / 5-amino-6-(5-phosphoribosylamino)uracil reductase: ribD.
Step 4: 5-Amino-6-(5'-phospho-D-ribitylamino)uracil <=> 5-Amino-6-(1-D-ribitylamino)uracil. Reaction R07280. No gene is listed for this step.
Step 5: New starting compound: D-Ribulose 5-phosphate <=> L-3,4-Dihydroxybutan-2-one 4-phosphate. D-Ribulose 5-phosphate <=> L-3,4-Dihydroxybutan-2-one 4-phosphate + Formate (R07281, EC 4.1.99.12). Catalysed by 3,4-dihydroxy 2-butanone 4-phosphate synthase / GTP cyclohydrolase II: ribB.
Step 6: 5-Amino-6-(1-D-ribitylamino)uracil + L-3,4-Dihydroxybutan-2-one 4-phosphate <=> 6,7-Dimethyl-8-(D-ribityl)lumazine. 5-Amino-6-(1-D-ribitylamino)uracil + L-3,4-Dihydroxybutan-2-one 4-phosphate <=> 6,7-Dimethyl-8-(D-ribityl)lumazine + 2 H2O + Orthophosphate (R04457, EC 2.5.1.78). Catalysed by 6,7-dimethyl-8-ribityllumazine synthase: FFM81_007705, FFM81_013480.
Step 7: 6,7-Dimethyl-8-(D-ribityl)lumazine <=> Riboflavin. 2 6,7-Dimethyl-8-(D-ribityl)lumazine <=> Riboflavin + 5-Amino-6-(1-D-ribitylamino)uracil (R00066, EC 2.5.1.9). Catalysed by riboflavin synthase: FFM81_013535.
Step 8: Riboflavin <=> FMN. ATP + Riboflavin <=> ADP + FMN (R00549, EC 2.7.1.26). Catalysed by riboflavin kinase / FMN adenylyltransferase: FFM81_016845, FFM81_027325.
Step 9: FMN <=> FAD. ATP + FMN <=> Diphosphate + FAD (R00161, EC 2.7.7.2). Catalysed by riboflavin kinase / FMN adenylyltransferase: FFM81_016845, FFM81_027325.

[Reaction sequence 71 (genes listed for only part of it)]
Step 1: D-Glyceraldehyde 3-phosphate + Pyruvate <=> 1-Deoxy-D-xylulose 5-phosphate. Pyruvate + D-Glyceraldehyde 3-phosphate <=> 1-Deoxy-D-xylulose 5-phosphate + CO2 (R05636, EC 2.2.1.7). Catalysed by 1-deoxy-D-xylulose-5-phosphate synthase: dxs (FFM81_016425).
Step 2: 1-Deoxy-D-xylulose 5-phosphate <=> 2-C-Methyl-D-erythritol 4-phosphate. 2-C-Methyl-D-erythritol 4-phosphate + NADP+ <=> 1-Deoxy-D-xylulose 5-phosphate + NADPH + H+ (R05688, EC 1.1.1.267). Catalysed by 1-deoxy-D-xylulose-5-phosphate reductoisomerase: FFM81_001620.
Step 3: 2-C-Methyl-D-erythritol 4-phosphate <=> 4-(Cytidine 5'-diphospho)-2-C-methyl-D-erythritol. 2-C-Methyl-D-erythritol 4-phosphate + CTP <=> 4-(Cytidine 5'-diphospho)-2-C-methyl-D-erythritol + Diphosphate (R05633, EC 2.7.7.60). Catalysed by 2-C-methyl-D-erythritol 4-phosphate cytidylyltransferase / 2-C-methyl-D-erythritol 2,4-cyclodiphosphate synthase: FFM81_011290.
Step 4: 4-(Cytidine 5'-diphospho)-2-C-methyl-D-erythritol <=> 2-Phospho-4-(cytidine 5'-diphospho)-2-C-methyl-D-erythritol. 4-(Cytidine 5'-diphospho)-2-C-methyl-D-erythritol + ATP <=> 2-Phospho-4-(cytidine 5'-diphospho)-2-C-methyl-D-erythritol + ADP (R05634, EC 2.7.1.148). Catalysed by 4-diphosphocytidyl-2-C-methyl-D-erythritol kinase: FFM81_016625.
Step 5: 2-Phospho-4-(cytidine 5'-diphospho)-2-C-methyl-D-erythritol <=> 2-C-Methyl-D-erythritol 2,4-cyclodiphosphate. 2-Phospho-4-(cytidine 5'-diphospho)-2-C-methyl-D-erythritol <=> 2-C-Methyl-D-erythritol 2,4-cyclodiphosphate + CMP (R05637, EC 4.6.1.12). Catalysed by 2-C-methyl-D-erythritol 4-phosphate cytidylyltransferase / 2-C-methyl-D-erythritol 2,4-cyclodiphosphate synthase: FFM81_011290.
Step 6: 2-C-Methyl-D-erythritol 2,4-cyclodiphosphate <=> 1-Hydroxy-2-methyl-2-butenyl 4-diphosphate. 2-C-Methyl-D-erythritol 2,4-cyclodiphosphate + 2 Reduced ferredoxin <=> 1-Hydroxy-2-methyl-2-butenyl 4-diphosphate + H2O + 2 Oxidized ferredoxin (R08689, EC 1.17.7.1). Catalysed by (E)-4-hydroxy-3-methylbut-2-enyl-diphosphate synthase: ispG (FFM81_000435). Alternatively: 1-Hydroxy-2-methyl-2-butenyl 4-diphosphate + H2O + Oxidized flavodoxin <=> 2-C-Methyl-D-erythritol 2,4-cyclodiphosphate + Reduced flavodoxin (R10859, EC 1.17.7.3). Catalysed by (E)-4-hydroxy-3-methylbut-2-enyl-diphosphate synthase: ispG.
Step 7: 1-Hydroxy-2-methyl-2-butenyl 4-diphosphate <=> Isopentenyl diphosphate. 1-Hydroxy-2-methyl-2-butenyl 4-diphosphate + 2 Reduced ferredoxin + 2 H+ <=> Isopentenyl diphosphate + 2 Oxidized ferredoxin + H2O (R05884, EC 1.17.7.4). Catalysed by 4-hydroxy-3-methylbut-2-en-1-yl diphosphate reductase: ispH (FFM81_016215).
Step 8: Isopentenyl diphosphate <=> Dimethylallyl diphosphate. Reaction R01123. No gene is listed for this step.

[Reaction sequence 72 (genes listed for only part of it)]
Step 1: Malonyl-[acyl-carrier protein] <=> Malonyl-[acp] methyl ester. Reaction R09543. No gene is listed for this step.
Step 2: Malonyl-[acp] methyl ester <=> 3-Ketoglutaryl-[acp] methyl ester. Malonyl-[acp] methyl ester + Malonyl-[acyl-carrier protein] <=> 3-Ketoglutaryl-[acp] methyl ester + CO2 + Acyl-carrier protein (R10115, EC 2.3.1.179, 2.3.1.41). Catalysed by 3-oxoacyl-[acyl-carrier-protein] synthase I: fabB; 3-oxoacyl-[acyl-carrier-protein] synthase II: FFM81_008855, FFM81_008860, fabF.
Step 3: 3-Ketoglutaryl-[acp] methyl ester <=> 3-Hydroxyglutaryl-[acp] methyl ester. 3-Ketoglutaryl-[acp] methyl ester + NADPH + H+ <=> 3-Hydroxyglutaryl-[acp] methyl ester + NADP+ (R10116, EC 1.1.1.100). Catalysed by 3-oxoacyl-[acyl-carrier protein] reductase: FFM81_001500, FFM81_004335, fabG, FFM81_014495, FFM81_015620, FFM81_021450, FFM81_024885, FFM81_027375, FFM81_027420, FFM81_028870, FFM81_032530.
Step 4: 3-Hydroxyglutaryl-[acp] methyl ester <=> Enoylglutaryl-[acp] methyl ester. 3-Hydroxyglutaryl-[acp] methyl ester <=> Enoylglutaryl-[acp] methyl ester + H2O (R10117, EC 4.2.1.59). Catalysed by 3-hydroxyacyl-[acyl-carrier-protein] dehydratase: FFM81_008850, fabZ.
Step 5: Enoylglutaryl-[acp] methyl ester <=> Glutaryl-[acp] methyl ester. Enoylglutaryl-[acp] methyl ester + NADPH + H+ <=> Glutaryl-[acp] methyl ester + NADP+ (R10118, EC 1.3.1.10). Catalysed by enoyl-[acyl-carrier protein] reductase I: fabI.
Step 6: Glutaryl-[acp] methyl ester <=> 3-Ketopimeloyl-[acp] methyl ester. Glutaryl-[acp] methyl ester + Malonyl-[acyl-carrier protein] <=> 3-Ketopimeloyl-[acp] methyl ester + CO2 + Acyl-carrier protein (R10119, EC 2.3.1.179, 2.3.1.41). Catalysed by 3-oxoacyl-[acyl-carrier-protein] synthase I: fabB; 3-oxoacyl-[acyl-carrier-protein] synthase II: FFM81_008855, FFM81_008860, fabF.
Step 7: 3-Ketopimeloyl-[acp] methyl ester <=> 3-Hydroxypimeloyl-[acp] methyl ester. 3-Ketopimeloyl-[acp] methyl ester + NADPH + H+ <=> 3-Hydroxypimeloyl-[acp] methyl ester + NADP+ (R10120, EC 1.1.1.100). Catalysed by 3-oxoacyl-[acyl-carrier protein] reductase: FFM81_001500, FFM81_004335, fabG, FFM81_014495, FFM81_015620, FFM81_021450, FFM81_024885, FFM81_027375, FFM81_027420, FFM81_028870, FFM81_032530.
Step 8: 3-Hydroxypimeloyl-[acp] methyl ester <=> Enoylpimeloyl-[acp] methyl ester. 3-Hydroxypimeloyl-[acp] methyl ester <=> Enoylpimeloyl-[acp] methyl ester + H2O (R10121, EC 4.2.1.59). Catalysed by 3-hydroxyacyl-[acyl-carrier-protein] dehydratase: FFM81_008850, fabZ.
Step 9: Enoylpimeloyl-[acp] methyl ester <=> Pimeloyl-[acyl-carrier protein] methyl ester. Enoylpimeloyl-[acp] methyl ester + NADPH + H+ <=> Pimeloyl-[acyl-carrier protein] methyl ester + NADP+ (R10122, EC 1.3.1.10). Catalysed by enoyl-[acyl-carrier protein] reductase I: fabI.
Step 10: Pimeloyl-[acyl-carrier protein] methyl ester <=> Pimeloyl-[acyl-carrier protein]. Reaction R09725. No gene is listed for this step.

This pathway is Metabolic pathways - Rhizobium hidalgonense.
KEGG pathway rhid01100
